NP_bin_15_pep (JianfengLiu1/Biohydrogen_GEMs_iMeta): Nucleotide Metabolism
Organism: an organism or community that the file does not name
11 reactions and 4 genes.
The model file names no subsystems; reactions are grouped by the subsystem or pathway that their identifiers have in BiGG, VMH, KEGG or MetaCyc, so a group may be only a fragment of its pathway.

- AMP + Inorganic triphosphate <-> ADP + Diphosphate in the cytosol. Adenylate kinase (Inorganic triphosphate) (EC 2.7.4.3), encoded by NP_bin_15_GM001278.
- AMP + Inorganic triphosphate <-> ADP + Diphosphate in the cytosol. Adenylate kinase (Inorganic triphosphate), encoded by NP_bin_15_GM001278.
- ADPribose + H2O -> AMP + Alpha-D-Ribose 5-phosphate + 2 H+ in the cytosol. ADPribose diphosphatase, encoded by NP_bin_15_GM001811.
- Cytidine + DTTP <-> CMP + DTDP + H+ in the cytosol. DTTP cytidine 5'-phosphotransferase, no gene assigned.
- DTTP + NAD+ <-> DTDP + H+ + NADP+ in the cytosol. NAD kinase dTTP, no gene assigned.
- ATP + Ammonium + UTP -> ADP + CTP + 2 H+ + Phosphate in the cytosol. CTP synthase  NH3 (EC 6.3.4.2), encoded by NP_bin_15_GM000484.
- Deoxyuridine + Phosphate <-> 2-Deoxy-D-ribose 1-phosphate + Uracil in the cytosol. Deoxyuridine phosphorylase, encoded by NP_bin_15_GM001485.
- Cytidine + Phosphate <-> Cytosine + Alpha-D-Ribose 1-phosphate in the cytosol. Pyrimidine-nucleoside phosphorylase (cytosine), encoded by NP_bin_15_GM001485.
- Phosphate + Uridine -> Alpha-D-Ribose 1-phosphate + Uracil in the cytosol. Pyrimidine-nucleoside phosphorylase (uracil), encoded by NP_bin_15_GM001485.
- ATP + Thymidine -> ADP + DTMP + H+ in the cytosol. Thymidine kinase (ATP:thymidine), no gene assigned.
- (S)-Dihydroorotate + NAD+ -> H+ + NADH + Orotate in the cytosol. Dihydoorotic acid dehydrogenase NAD, no gene assigned.

Genes: NP_bin_15_GM001278, NP_bin_15_GM001811, NP_bin_15_GM000484, NP_bin_15_GM001485